A KEGG organism pathway
Organism: Anoxybacter fermentans (Prokaryotes > Bacteria > Clostridia > Anoxybacter)
The steps and any description are KEGG's general ones. This genome's genes are matched to them by orthology.
Only part of this genome's gene assignments is listed here.

## Reaction sequence 1 (genes listed for only part of it)
Step 1: D-Fructose 6-phosphate + D-Glyceraldehyde 3-phosphate <=> D-Erythrose 4-phosphate + D-Xylulose 5-phosphate (R01067, EC 2.2.1.1). Catalysed by transketolase: BBF96_01580.
Step 2: D-Erythrose 4-phosphate + D-Fructose 6-phosphate <=> Sedoheptulose 7-phosphate + D-Glyceraldehyde 3-phosphate. Reaction R08575.
Step 3: Sedoheptulose 7-phosphate + D-Glyceraldehyde 3-phosphate <=> D-Ribose 5-phosphate + D-Xylulose 5-phosphate (R01641, EC 2.2.1.1). Catalysed by transketolase: BBF96_01580.
Step 4: D-Xylulose 5-phosphate <=> D-Ribulose 5-phosphate. Reaction R01529.
Step 5: D-Ribulose 5-phosphate <=> D-Ribose 5-phosphate. D-Ribose 5-phosphate <=> D-Ribulose 5-phosphate (R01056, EC 5.3.1.6). Catalysed by ribose 5-phosphate isomerase B: BBF96_02170, BBF96_11760.

## Reaction sequence 2
Step 1: L-Serine => O-Acetyl-L-serine. L-Serine + Acetyl-CoA <=> O-Acetyl-L-serine + CoA (R00586, EC 2.3.1.30). Catalysed by serine O-acetyltransferase: BBF96_15760.
Step 2: O-Acetyl-L-serine + Hydrogen sulfide => L-Cysteine. O-Acetyl-L-serine + Hydrogen sulfide <=> L-Cysteine + Acetate (R00897, EC 2.5.1.47). Catalysed by cysteine synthase: BBF96_06500, BBF96_14660.

## Reaction sequence 3 (genes listed for only part of it)
Step 1: L-Aspartate => 4-Phospho-L-aspartate. ATP + L-Aspartate <=> ADP + 4-Phospho-L-aspartate (R00480, EC 2.7.2.4). Catalysed by aspartate kinase: BBF96_02815.
Step 2: 4-Phospho-L-aspartate => L-Aspartate 4-semialdehyde. Reaction R02291.
Step 3: L-Aspartate 4-semialdehyde => (2S,4S)-4-Hydroxy-2,3,4,5-tetrahydrodipicolinate. Reaction R10147.
Step 4: (2S,4S)-4-Hydroxy-2,3,4,5-tetrahydrodipicolinate => 2,3,4,5-Tetrahydrodipicolinate. Reaction R04198 or R04199.
Step 5: 2,3,4,5-Tetrahydrodipicolinate => LL-2,6-Diaminoheptanedioate. LL-2,6-Diaminoheptanedioate + 2-Oxoglutarate <=> 2,3,4,5-Tetrahydrodipicolinate + L-Glutamate + H2O (R07613, EC 2.6.1.83). Catalysed by LL-diaminopimelate aminotransferase: BBF96_04940.
Step 6: LL-2,6-Diaminoheptanedioate <=> meso-2,6-Diaminoheptanedioate (R02735, EC 5.1.1.7). Catalysed by diaminopimelate epimerase: BBF96_04935.
Step 7: meso-2,6-Diaminoheptanedioate => L-Lysine. meso-2,6-Diaminoheptanedioate <=> L-Lysine + CO2 (R00451, EC 4.1.1.20). Catalysed by diaminopimelate decarboxylase: BBF96_15490.

## Reaction sequence 4 (genes listed for only part of it)
Step 1: D-Ribulose 5-phosphate + Formaldehyde <=> D-arabino-Hex-3-ulose 6-phosphate. Reaction R05338.
Step 2: D-arabino-Hex-3-ulose 6-phosphate <=> D-Fructose 6-phosphate. Reaction R05339.
Step 3: D-Fructose 6-phosphate <=> D-Fructose 1,6-bisphosphate. ATP + D-Fructose 6-phosphate <=> ADP + D-Fructose 1,6-bisphosphate (R00756, EC 2.7.1.11). Catalysed by 6-phosphofructokinase 1: BBF96_15315.
Step 4: D-Fructose 1,6-bisphosphate <=> D-Glyceraldehyde 3-phosphate. D-Fructose 1,6-bisphosphate <=> Glycerone phosphate + D-Glyceraldehyde 3-phosphate (R01068, EC 4.1.2.13). Catalysed by fructose-bisphosphate aldolase, class II: BBF96_11910.

## Further reactions
  N-Succinyl-LL-2,6-diaminoheptanedioate => LL-2,6-Diaminoheptanedioate. N-Succinyl-LL-2,6-diaminoheptanedioate + H2O <=> Succinate + LL-2,6-Diaminoheptanedioate (R02734, EC 3.5.1.18). Catalysed by succinyl-diaminopimelate desuccinylase: BBF96_01135.
  D-Glyceraldehyde 3-phosphate <=> 3-Phospho-D-glyceroyl phosphate. D-Glyceraldehyde 3-phosphate + Orthophosphate + NAD+ <=> 3-Phospho-D-glyceroyl phosphate + NADH + H+ (R01061, EC 1.2.1.12). Catalysed by glyceraldehyde 3-phosphate dehydrogenase (phosphorylating): BBF96_02015.
  3-Phospho-D-glyceroyl phosphate <=> 3-Phospho-D-glycerate. ATP + 3-Phospho-D-glycerate <=> ADP + 3-Phospho-D-glyceroyl phosphate (R01512, EC 2.7.2.3). Catalysed by phosphoglycerate kinase: BBF96_02020.
  S-Adenosyl-L-methionine <=> S-Adenosyl-L-homocysteine (R10404, EC 2.1.1.-). Catalysed by putative AdoMet-dependent methyltransferase: BBF96_14650.
  S-Adenosyl-L-homocysteine => S-Ribosyl-L-homocysteine. S-Adenosyl-L-homocysteine + H2O <=> S-Ribosyl-L-homocysteine + Adenine (R00194, EC 3.2.2.9). Catalysed by adenosylhomocysteine nucleosidase: BBF96_01185.
  Carbamoyl phosphate + L-Ornithine => L-Citrulline. Carbamoyl phosphate + L-Ornithine <=> Orthophosphate + L-Citrulline (R01398, EC 2.1.3.3). Catalysed by ornithine carbamoyltransferase: BBF96_00445.
  D-Ribose 5-phosphate => 5-Phospho-alpha-D-ribose 1-diphosphate. ATP + D-Ribose 5-phosphate <=> AMP + 5-Phospho-alpha-D-ribose 1-diphosphate (R01049, EC 2.7.6.1). Catalysed by ribose-phosphate pyrophosphokinase: BBF96_14885.
  N-(5'-Phospho-D-1'-ribulosylformimino)-5-amino-1-(5''-phospho-D-ribosyl)-4-imidazolecarboxamide => D-erythro-1-(Imidazol-4-yl)glycerol 3-phosphate. N-(5'-Phospho-D-1'-ribulosylformimino)-5-amino-1-(5''-phospho-D-ribosyl)-4-imidazolecarboxamide + L-Glutamine <=> D-erythro-1-(Imidazol-4-yl)glycerol 3-phosphate + 1-(5'-Phosphoribosyl)-5-amino-4-imidazolecarboxamide + L-Glutamate (R04558, EC 4.3.2.10). Catalysed by imidazole glycerol-phosphate synthase subunit HisF: BBF96_11860.
  D-erythro-1-(Imidazol-4-yl)glycerol 3-phosphate => 3-(Imidazol-4-yl)-2-oxopropyl phosphate. D-erythro-1-(Imidazol-4-yl)glycerol 3-phosphate <=> 3-(Imidazol-4-yl)-2-oxopropyl phosphate + H2O (R03457, EC 4.2.1.19). Catalysed by imidazoleglycerol-phosphate dehydratase: hisB (BBF96_11875).
  Glycine <=> L-Serine. 5,10-Methylenetetrahydrofolate + Glycine + H2O <=> Tetrahydrofolate + L-Serine (R00945, EC 2.1.2.1). Catalysed by glycine hydroxymethyltransferase: BBF96_09510.
  L-Serine => Pyruvate. L-Serine <=> Pyruvate + Ammonia (R00220, EC 4.3.1.17). Catalysed by L-serine dehydratase: BBF96_04495.
  O-Phospho-L-serine => L-Cysteine. O-Phospho-L-serine + Hydrogen sulfide <=> L-Cysteine + Orthophosphate (R07274, EC 2.5.1.47). Catalysed by cysteine synthase: BBF96_06500, BBF96_14660.
  L-Histidinol => L-Histidine. L-Histidinol + 2 NAD+ + H2O <=> L-Histidine + 2 NADH + 2 H+ (R01158, EC 1.1.1.23). Catalysed by histidinol dehydrogenase: BBF96_11885.

This pathway is Biosynthesis of amino acids - Anoxybacter fermentans.
KEGG pathway aft01230
Class: Pathway map

This map presents a modular architecture of the biosynthesis pathways of twenty amino acids, which may be viewed as consisting of the core part and its extensions. The core part is the KEGG module for conversion of three-carbon compounds from glyceraldehyde-3P to pyruvate, together with the pathways around serine and glycine. This KEGG module is the most conserved one in the KEGG MODULE database and is found in almost all the completely sequenced genomes. The extensions are the pathways containing the reaction modules RM001, RM033, RM032, and RM002 for biosynthesis of branched-chain amino acids (left) and basic amino acids (bottom), and the pathways for biosynthesis of histidine and aromatic amino acids (top right). It is interesting to note that the so-called essential amino acids that cannot be synthesized in human and other organisms generally appear in these extensions. Furthermore, the bottom extension of basic amino acids appears to be most divergent containing multiple pathways for lysine biosynthesis and multiple gene sets for arginine biosynthesis.

## Modules complete in this genome
  Cysteine biosynthesis, serine => cysteine (M00021)
  Histidine biosynthesis, PRPP => histidine (M00026)
  Glycolysis, core module involving three-carbon compounds (M00002)
  PRPP biosynthesis, ribose-5P => PRPP (M00005)
  Pentose phosphate pathway, non-oxidative phase, fructose-6P => ribose-5P (M00007)
